Metabolic pathways - Chondrus crispus (carragheen) (part 2 of 7)
KEGG pathway ccp01100
Organism: Chondrus crispus (carragheen) (Eukaryotes > Plants > Red algae > Florideophyceae)
Derived from the reference map by orthology, which does not show that the pathway is active here.
Only part of this genome's gene assignments is listed here.

Triacylglycerol biosynthesis (module M00089, complete in this genome)
1) sn-Glycerol 3-phosphate <=> 1-Acyl-sn-glycerol 3-phosphate. sn-Glycerol 3-phosphate + Acyl-CoA <=> 1-Acyl-sn-glycerol 3-phosphate + CoA (R00851, EC 2.3.1.15). Catalysed by glycerol-3-phosphate O-acyltransferase: CHC_T00008773001; glycerol-3-phosphate O-acyltransferase 3/4: CHC_T00004435001.
2) 1-Acyl-sn-glycerol 3-phosphate <=> Phosphatidate. Phosphatidate + CoA <=> 1-Acyl-sn-glycerol 3-phosphate + Acyl-CoA (R02241, EC 2.3.1.51). Catalysed by 1-acyl-sn-glycerol-3-phosphate acyltransferase: CHC_T00009195001, CHC_T00009396001; lysocardiolipin and lysophospholipid acyltransferase: CHC_T00008325001; TAG lipase / steryl ester hydrolase / phospholipase A2 / LPA acyltransferase: CHC_T00000853001.
3) Phosphatidate <=> 1,2-Diacyl-sn-glycerol. Phosphatidate + H2O <=> 1,2-Diacyl-sn-glycerol + Orthophosphate (R02239, EC 3.1.3.4). Catalysed by phosphatidate phosphatase LPIN: CHC_T00000518001.
4) 1,2-Diacyl-sn-glycerol <=> Triacylglycerol. Triacylglycerol + CoA <=> 1,2-Diacyl-sn-glycerol + Acyl-CoA (R02251, EC 2.3.1.20). Catalysed by diacylglycerol O-acyltransferase 1: CHC_T00009240001; diacylglycerol/phytol O-acyltransferase: CHC_T00002571001.

Ceramide biosynthesis (module M00094, complete in this genome)
1) Palmitoyl-CoA + L-Serine <=> 3-Dehydrosphinganine. Palmitoyl-CoA + L-Serine <=> 3-Dehydrosphinganine + CoA + CO2 (R01281, EC 2.3.1.50). Catalysed by serine palmitoyltransferase: CHC_T00008326001, CHC_T00008697001.
2) 3-Dehydrosphinganine <=> Sphinganine. Sphinganine + NADP+ <=> 3-Dehydrosphinganine + NADPH + H+ (R02978, EC 1.1.1.102). Catalysed by 3-dehydrosphinganine reductase: CHC_T00008374001.
3) Sphinganine <=> Dihydroceramide. Acyl-CoA + Sphinganine <=> CoA + Dihydroceramide (R06517, EC 2.3.1.297). Catalysed by very-long-chain ceramide synthase: CHC_T00009025001.
4) Dihydroceramide <=> N-Acylsphingosine. Dihydroceramide + 2 Ferrocytochrome b5 + Oxygen + 2 H+ <=> N-Acylsphingosine + 2 Ferricytochrome b5 + 2 H2O (R06519, EC 1.14.19.17). Catalysed by sphingolipid 4-desaturase/C4-monooxygenase: CHC_T00009094001, CHC_T00009401001.

Lipoic acid biosynthesis, plants and bacteria, octanoyl-ACP => dihydrolipoyl-E2/H (module M00881, complete in this genome)
1) Octanoyl-[acp] <=> [Lipoyl-carrier protein E2]-N6-octanoyl-L-lysine. Octanoyl-[acp] + Lipoyl-carrier protein E2 <=> [Lipoyl-carrier protein E2]-N6-octanoyl-L-lysine + Acyl-carrier protein (R12427, EC 2.3.1.181). Catalysed by lipoyl(octanoyl) transferase: CHC_T00001081001.
2) [Lipoyl-carrier protein E2]-N6-octanoyl-L-lysine <=> Enzyme N6-(dihydrolipoyl)lysine. [Lipoyl-carrier protein E2]-N6-octanoyl-L-lysine + [Fe-S] cluster scaffold protein carrying a [4Fe-4S]2+ cluster + 2 S-Adenosyl-L-methionine + 2 Reduced [2Fe-2S] ferredoxin + 8 H+ <=> Enzyme N6-(dihydrolipoyl)lysine + [Fe-S] cluster scaffold protein + 2 Hydrogen sulfide + 4 Fe2+ + 2 L-Methionine + 2 5'-Deoxyadenosine + 2 Oxidized [2Fe-2S] ferredoxin (R12423, EC 2.8.1.8). Catalysed by lipoyl synthase: CHC_T00008509001.
3) From the substrate of step 1: Octanoyl-[acp] <=> [Glycine cleavage system H]-N6-octanoyl-L-lysine. Octanoyl-[acp] + Glycine cleavage system H <=> [Glycine cleavage system H]-N6-octanoyl-L-lysine + Acyl-carrier protein (R12428, EC 2.3.1.181). Catalysed by lipoyl(octanoyl) transferase: CHC_T00001081001.
4) [Glycine cleavage system H]-N6-octanoyl-L-lysine <=> Dihydrolipoylprotein. [Glycine cleavage system H]-N6-octanoyl-L-lysine + [Fe-S] cluster scaffold protein carrying a [4Fe-4S]2+ cluster + 2 S-Adenosyl-L-methionine + 2 Reduced [2Fe-2S] ferredoxin + 8 H+ <=> Dihydrolipoylprotein + [Fe-S] cluster scaffold protein + 2 Hydrogen sulfide + 4 Fe2+ + 2 L-Methionine + 2 5'-Deoxyadenosine + 2 Oxidized [2Fe-2S] ferredoxin (R12424, EC 2.8.1.8). Catalysed by lipoyl synthase: CHC_T00008509001.

Serine biosynthesis, glycerate-3P => serine (module M00020, complete in this genome)
1) 3-Phospho-D-glycerate <=> 3-Phosphonooxypyruvate. 3-Phospho-D-glycerate + NAD+ <=> 3-Phosphonooxypyruvate + NADH + H+ (R01513, EC 1.1.1.95). Catalysed by D-3-phosphoglycerate dehydrogenase / 2-oxoglutarate reductase: CHC_T00003586001.
2) 3-Phosphonooxypyruvate <=> O-Phospho-L-serine. O-Phospho-L-serine + 2-Oxoglutarate <=> 3-Phosphonooxypyruvate + L-Glutamate (R04173, EC 2.6.1.52). Catalysed by phosphoserine aminotransferase: CHC_T00000094001, CHC_T00009221001.
3) O-Phospho-L-serine <=> L-Serine. O-Phospho-L-serine + H2O <=> L-Serine + Orthophosphate (R00582, EC 3.1.3.3). Catalysed by phosphoserine phosphatase: CHC_T00007222001.

C10-C20 isoprenoid biosynthesis, bacteria (module M00364, complete in this genome)
1) Dimethylallyl diphosphate + Isopentenyl diphosphate <=> Geranyl diphosphate. Dimethylallyl diphosphate + Isopentenyl diphosphate <=> Diphosphate + Geranyl diphosphate (R01658, EC 2.5.1.1). Catalysed by farnesyl diphosphate synthase: CHC_T00002324001; geranylgeranyl diphosphate synthase, type II: CHC_T00006851001.
2) Geranyl diphosphate + Isopentenyl diphosphate <=> trans,trans-Farnesyl diphosphate. Geranyl diphosphate + Isopentenyl diphosphate <=> Diphosphate + trans,trans-Farnesyl diphosphate (R02003, EC 2.5.1.10). Catalysed by farnesyl diphosphate synthase: CHC_T00002324001; geranylgeranyl diphosphate synthase, type II: CHC_T00006851001.
3) trans,trans-Farnesyl diphosphate + Isopentenyl diphosphate <=> Geranylgeranyl diphosphate. trans,trans-Farnesyl diphosphate + Isopentenyl diphosphate <=> Diphosphate + Geranylgeranyl diphosphate (R02061, EC 2.5.1.29). Catalysed by geranylgeranyl diphosphate synthase, type II: CHC_T00006851001.

Acylglycerol degradation (module M00098, complete in this genome)
1) Triacylglycerol <=> 1,2-Diacyl-sn-glycerol. Triacylglycerol + H2O <=> 1,2-Diacyl-sn-glycerol + Fatty acid (R02250, EC 3.1.1.3). Catalysed by TAG lipase / steryl ester hydrolase / phospholipase A2 / LPA acyltransferase: CHC_T00000853001.
2) 1,2-Diacyl-sn-glycerol <=> 1-Acylglycerol. 1,2-Diacyl-sn-glycerol + H2O <=> 1-Acylglycerol + Fatty acid (R02687, EC 3.1.1.3). Catalysed by TAG lipase / steryl ester hydrolase / phospholipase A2 / LPA acyltransferase: CHC_T00000853001.
3) 1-Acylglycerol <=> Glycerol. 1-Acylglycerol + H2O <=> Glycerol + Fatty acid (R01351, EC 3.1.1.23). Catalysed by acylglycerol lipase: CHC_T00001533001, CHC_T00003275001.

UDP-Glc biosynthesis, Glc => UDP-Glc (module M00549, complete in this genome)
1) alpha-D-Glucose <=> alpha-D-Glucose 6-phosphate. Reaction R01786 (CHC_T00001373001), as in step 1 of module M00001.
2) alpha-D-Glucose 6-phosphate <=> D-Glucose 1-phosphate. D-Glucose 1-phosphate <=> alpha-D-Glucose 6-phosphate (R00959, EC 5.4.2.2). Catalysed by phosphoglucomutase: CHC_T00002564001, CHC_T00008779001; phosphoglucomutase / phosphopentomutase: CHC_T00005896001.
3) D-Glucose 1-phosphate <=> UDP-glucose. UTP + D-Glucose 1-phosphate <=> Diphosphate + UDP-glucose (R00289, EC 2.7.7.9). Catalysed by UTP--glucose-1-phosphate uridylyltransferase: CHC_T00009281001.

Assimilatory nitrate reduction, nitrate => ammonia (module M00531, complete in this genome)
1) Nitrate <=> Nitrite. Nitrite + NAD+ + H2O <=> Nitrate + NADH + H+ (R00794, EC 1.7.1.1, 1.7.1.2). Catalysed by nitrate reductase (NAD(P)H): CHC_T00003369001, CHC_T00008899001. Alternatively: Nitrite + NADP+ + H2O <=> Nitrate + NADPH + H+ (R00796, EC 1.7.1.2, 1.7.1.3). Catalysed by nitrate reductase (NAD(P)H): CHC_T00003369001, CHC_T00008899001.
2) Nitrite <=> Ammonia. Ammonia + 2 H2O + 6 Oxidized ferredoxin <=> Nitrite + 6 Reduced ferredoxin + 6 H+ (R00790, EC 1.7.7.1). Catalysed by ferredoxin-nitrite reductase: CHC_T00003048001.

Phosphatidylcholine (PC) biosynthesis, PE => PC (module M00091, complete in this genome)
1) Phosphatidylethanolamine <=> Phosphatidyl-N-methylethanolamine. S-Adenosyl-L-methionine + Phosphatidylethanolamine <=> S-Adenosyl-L-homocysteine + Phosphatidyl-N-methylethanolamine (R02056, EC 2.1.1.17). Catalysed by phosphatidylethanolamine/phosphatidyl-N-methylethanolamine N-methyltransferase: CHC_T00008258001, CHC_T00009046001; phosphatidylethanolamine N-methyltransferase: CHC_T00009414001.
2) Phosphatidyl-N-methylethanolamine <=> Phosphatidyl-N-dimethylethanolamine. S-Adenosyl-L-methionine + Phosphatidyl-N-methylethanolamine <=> S-Adenosyl-L-homocysteine + Phosphatidyl-N-dimethylethanolamine (R03424, EC 2.1.1.71). Catalysed by phosphatidylethanolamine/phosphatidyl-N-methylethanolamine N-methyltransferase: CHC_T00008258001, CHC_T00009046001.
3) Phosphatidyl-N-dimethylethanolamine <=> Phosphatidylcholine. S-Adenosyl-L-methionine + Phosphatidyl-N-dimethylethanolamine <=> S-Adenosyl-L-homocysteine + Phosphatidylcholine (R01320, EC 2.1.1.71). Catalysed by phosphatidylethanolamine/phosphatidyl-N-methylethanolamine N-methyltransferase: CHC_T00008258001, CHC_T00009046001.

Assimilatory sulfate reduction, plants, sulfate => H2S (module M00987, complete in this genome)
1) Sulfate <=> Adenylyl sulfate. ATP + Sulfate <=> Diphosphate + Adenylyl sulfate (R00529, EC 2.7.7.4). Catalysed by sulfate adenylyltransferase: CHC_T00008927001; 3'-phosphoadenosine 5'-phosphosulfate synthase: CHC_T00008316001.
2) Adenylyl sulfate <=> Sulfite. AMP + Sulfite + Glutathione disulfide <=> Adenylyl sulfate + 2 Glutathione (R05717, EC 1.8.4.9). Catalysed by adenylyl-sulfate reductase (glutathione): CHC_T00009224001.
3) Sulfite <=> Hydrogen sulfide. Hydrogen sulfide + 6 Oxidized ferredoxin + 3 H2O <=> Sulfite + 6 Reduced ferredoxin + 6 H+ (R00859, EC 1.8.7.1). Catalysed by sulfite reductase (ferredoxin): CHC_T00008525001.

GDP-Man biosynthesis, Fru-6P => GDP-Man (module M01000, complete in this genome)
1) D-Fructose 6-phosphate <=> D-Mannose 6-phosphate. D-Mannose 6-phosphate <=> D-Fructose 6-phosphate (R00772, EC 5.3.1.8). Catalysed by mannose-6-phosphate isomerase: CHC_T00005574001.
2) D-Mannose 6-phosphate <=> D-Mannose 1-phosphate (R01818, EC 5.4.2.8). Catalysed by phosphomannomutase: CHC_T00009219001.
3) D-Mannose 1-phosphate <=> GDP-mannose. GTP + D-Mannose 1-phosphate <=> Diphosphate + GDP-mannose (R00885, EC 2.7.7.13). Catalysed by mannose-1-phosphate guanylyltransferase: CHC_T00009182001.

Cysteine biosynthesis, serine => cysteine (module M00021, complete in this genome)
1) L-Serine <=> O-Acetyl-L-serine. L-Serine + Acetyl-CoA <=> O-Acetyl-L-serine + CoA (R00586, EC 2.3.1.30). Catalysed by serine O-acetyltransferase: CHC_T00008894001.
2) O-Acetyl-L-serine + Hydrogen sulfide <=> L-Cysteine. O-Acetyl-L-serine + Hydrogen sulfide <=> L-Cysteine + Acetate (R00897, EC 2.5.1.47). Catalysed by cysteine synthase: CHC_T00008705001, CHC_T00008842001.

CAM (Crassulacean acid metabolism), dark (module M00168, complete in this genome)
1) Phosphoenolpyruvate + CO2 <=> Oxaloacetate. Orthophosphate + Oxaloacetate <=> H2O + Phosphoenolpyruvate + CO2 (R00345, EC 4.1.1.31). Catalysed by phosphoenolpyruvate carboxylase: CHC_T00008437001.
2) Oxaloacetate <=> (S)-Malate. (S)-Malate + NAD+ <=> Oxaloacetate + NADH + H+ (R00342, EC 1.1.1.37). Catalysed by malate dehydrogenase: CHC_T00008733001, CHC_T00009350001; malate dehydrogenase: CHC_T00008600001.

Plastoquinone biosynthesis, homogentisate + solanesyl-PP => plastoquinol (module M00933, complete in this genome)
1) Homogentisate + all-trans-Nonaprenyl diphosphate <=> 2-Methyl-6-solanyl-1,4-benzoquinol. Homogentisate + all-trans-Nonaprenyl diphosphate <=> 2-Methyl-6-solanyl-1,4-benzoquinol + Diphosphate + CO2 (R08782, EC 2.5.1.117). Catalysed by homogentisate solanesyltransferase: CHC_T00000930001.
2) 2-Methyl-6-solanyl-1,4-benzoquinol <=> Plastoquinol-9. S-Adenosyl-L-methionine + 2-Methyl-6-solanyl-1,4-benzoquinol <=> S-Adenosyl-L-homocysteine + Plastoquinol-9 (R10709, EC 2.1.1.295). Catalysed by MPBQ/MSBQ methyltransferase: CHC_T00009101001.

UDP-GlcA/GalA biosynthesis, UDP-Glc => UDP-GlcA => UDP-GalA (module M00999, complete in this genome)
1) UDP-glucose <=> UDP-glucuronate. UDP-glucose + H2O + 2 NAD+ <=> UDP-glucuronate + 2 NADH + 2 H+ (R00286, EC 1.1.1.22). Catalysed by UDPglucose 6-dehydrogenase: CHC_T00008869001.
2) UDP-glucuronate <=> UDP-D-galacturonate (R01385, EC 5.1.3.6). Catalysed by UDP-glucuronate 4-epimerase: CHC_T00000999001.

beta-Oxidation (module M00087, partly present)
1) Palmitoyl-CoA <=> trans-Hexadec-2-enoyl-CoA. Palmitoyl-CoA + FAD <=> trans-Hexadec-2-enoyl-CoA + FADH2 (R01279, EC 1.3.3.6, 1.3.8.7). Catalysed by acyl-CoA oxidase: CHC_T00007910001, CHC_T00008400001, CHC_T00008478001, CHC_T00008935001, CHC_T00009142001, CHC_T00009531001; acyl-CoA dehydrogenase: CHC_T00009166001.
2) trans-Hexadec-2-enoyl-CoA <=> (S)-3-Hydroxyhexadecanoyl-CoA. (S)-3-Hydroxyhexadecanoyl-CoA <=> trans-Hexadec-2-enoyl-CoA + H2O (R04738, EC 4.2.1.17). Catalysed by enoyl-CoA hydratase/3-hydroxyacyl-CoA dehydrogenase: CHC_T00009349001.
3) (S)-3-Hydroxyhexadecanoyl-CoA <=> 3-Oxopalmitoyl-CoA. (S)-3-Hydroxyhexadecanoyl-CoA + NAD+ <=> 3-Oxopalmitoyl-CoA + NADH + H+ (R04737, EC 1.1.1.211, 1.1.1.35). Catalysed by enoyl-CoA hydratase/3-hydroxyacyl-CoA dehydrogenase: CHC_T00009349001.
4) 3-Oxopalmitoyl-CoA <=> Tetradecanoyl-CoA + Acetyl-CoA. Reaction R03991.
5) Tetradecanoyl-CoA <=> trans-Tetradec-2-enoyl-CoA. Tetradecanoyl-CoA + FAD <=> trans-Tetradec-2-enoyl-CoA + FADH2 (R03990, EC 1.3.3.6, 1.3.8.7). Catalysed by acyl-CoA oxidase: CHC_T00007910001, CHC_T00008400001, CHC_T00008478001, CHC_T00008935001, CHC_T00009142001, CHC_T00009531001; acyl-CoA dehydrogenase: CHC_T00009166001.
6) trans-Tetradec-2-enoyl-CoA <=> (S)-3-Hydroxytetradecanoyl-CoA. (S)-3-Hydroxytetradecanoyl-CoA <=> trans-Tetradec-2-enoyl-CoA + H2O (R04740, EC 4.2.1.17). Catalysed by enoyl-CoA hydratase/3-hydroxyacyl-CoA dehydrogenase: CHC_T00009349001.
7) (S)-3-Hydroxytetradecanoyl-CoA <=> 3-Oxotetradecanoyl-CoA. (S)-3-Hydroxytetradecanoyl-CoA + NAD+ <=> 3-Oxotetradecanoyl-CoA + NADH (R04739, EC 1.1.1.211, 1.1.1.35). Catalysed by enoyl-CoA hydratase/3-hydroxyacyl-CoA dehydrogenase: CHC_T00009349001.
8) 3-Oxotetradecanoyl-CoA <=> Lauroyl-CoA + Acetyl-CoA. Reaction R03858.
9) Lauroyl-CoA <=> 2-trans-Dodecenoyl-CoA. Lauroyl-CoA + FAD <=> 2-trans-Dodecenoyl-CoA + FADH2 (R03857, EC 1.3.3.6, 1.3.8.7). Catalysed by acyl-CoA oxidase: CHC_T00007910001, CHC_T00008400001, CHC_T00008478001, CHC_T00008935001, CHC_T00009142001, CHC_T00009531001; acyl-CoA dehydrogenase: CHC_T00009166001.
10) 2-trans-Dodecenoyl-CoA <=> (S)-3-Hydroxydodecanoyl-CoA. (S)-3-Hydroxydodecanoyl-CoA <=> 2-trans-Dodecenoyl-CoA + H2O (R04170, EC 4.2.1.17). Catalysed by enoyl-CoA hydratase/3-hydroxyacyl-CoA dehydrogenase: CHC_T00009349001.
11) (S)-3-Hydroxydodecanoyl-CoA <=> 3-Oxododecanoyl-CoA. (S)-3-Hydroxydodecanoyl-CoA + NAD+ <=> 3-Oxododecanoyl-CoA + NADH + H+ (R04741, EC 1.1.1.211, 1.1.1.35). Catalysed by enoyl-CoA hydratase/3-hydroxyacyl-CoA dehydrogenase: CHC_T00009349001.
12) 3-Oxododecanoyl-CoA <=> Decanoyl-CoA + Acetyl-CoA. Reaction R04742.
13) Decanoyl-CoA <=> trans-Dec-2-enoyl-CoA. Decanoyl-CoA + FAD <=> trans-Dec-2-enoyl-CoA + FADH2 (R04754, EC 1.3.3.6, 1.3.8.7). Catalysed by acyl-CoA oxidase: CHC_T00007910001, CHC_T00008400001, CHC_T00008478001, CHC_T00008935001, CHC_T00009142001, CHC_T00009531001; acyl-CoA dehydrogenase: CHC_T00009166001.
14) trans-Dec-2-enoyl-CoA <=> (S)-Hydroxydecanoyl-CoA. (S)-Hydroxydecanoyl-CoA <=> trans-Dec-2-enoyl-CoA + H2O (R04744, EC 4.2.1.17). Catalysed by enoyl-CoA hydratase/3-hydroxyacyl-CoA dehydrogenase: CHC_T00009349001.
15) (S)-Hydroxydecanoyl-CoA <=> 3-Oxodecanoyl-CoA. (S)-Hydroxydecanoyl-CoA + NAD+ <=> 3-Oxodecanoyl-CoA + NADH + H+ (R04743, EC 1.1.1.211, 1.1.1.35). Catalysed by enoyl-CoA hydratase/3-hydroxyacyl-CoA dehydrogenase: CHC_T00009349001.
16) 3-Oxodecanoyl-CoA <=> Octanoyl-CoA + Acetyl-CoA. Reaction R03778.
17) Octanoyl-CoA <=> trans-Oct-2-enoyl-CoA. Octanoyl-CoA + FAD <=> trans-Oct-2-enoyl-CoA + FADH2 (R03777, EC 1.3.3.6, 1.3.8.7). Catalysed by acyl-CoA oxidase: CHC_T00007910001, CHC_T00008400001, CHC_T00008478001, CHC_T00008935001, CHC_T00009142001, CHC_T00009531001; acyl-CoA dehydrogenase: CHC_T00009166001.
18) trans-Oct-2-enoyl-CoA <=> (S)-3-Hydroxyoctanoyl-CoA. (S)-3-Hydroxyoctanoyl-CoA <=> trans-Oct-2-enoyl-CoA + H2O (R04746, EC 4.2.1.17). Catalysed by enoyl-CoA hydratase/3-hydroxyacyl-CoA dehydrogenase: CHC_T00009349001.
19) (S)-3-Hydroxyoctanoyl-CoA <=> 3-Oxooctanoyl-CoA. (S)-3-Hydroxyoctanoyl-CoA + NAD+ <=> 3-Oxooctanoyl-CoA + NADH + H+ (R04745, EC 1.1.1.211, 1.1.1.35). Catalysed by enoyl-CoA hydratase/3-hydroxyacyl-CoA dehydrogenase: CHC_T00009349001.
20) 3-Oxooctanoyl-CoA <=> Hexanoyl-CoA + Acetyl-CoA. Reaction R04747.
21) Hexanoyl-CoA <=> trans-Hex-2-enoyl-CoA. Hexanoyl-CoA + FAD <=> trans-Hex-2-enoyl-CoA + FADH2 (R04751, EC 1.3.3.6, 1.3.8.7). Catalysed by acyl-CoA oxidase: CHC_T00007910001, CHC_T00008400001, CHC_T00008478001, CHC_T00008935001, CHC_T00009142001, CHC_T00009531001; acyl-CoA dehydrogenase: CHC_T00009166001.
22) trans-Hex-2-enoyl-CoA <=> (S)-Hydroxyhexanoyl-CoA. (S)-Hydroxyhexanoyl-CoA <=> trans-Hex-2-enoyl-CoA + H2O (R04749, EC 4.2.1.17). Catalysed by enoyl-CoA hydratase/3-hydroxyacyl-CoA dehydrogenase: CHC_T00009349001.
23) (S)-Hydroxyhexanoyl-CoA <=> 3-Oxohexanoyl-CoA. (S)-Hydroxyhexanoyl-CoA + NAD+ <=> 3-Oxohexanoyl-CoA + NADH + H+ (R04748, EC 1.1.1.211, 1.1.1.35). Catalysed by enoyl-CoA hydratase/3-hydroxyacyl-CoA dehydrogenase: CHC_T00009349001.
24) 3-Oxohexanoyl-CoA <=> Butanoyl-CoA + Acetyl-CoA. Acetyl-CoA + Butanoyl-CoA <=> CoA + 3-Oxohexanoyl-CoA (R01177, EC 2.3.1.9). Catalysed by acetyl-CoA C-acetyltransferase: CHC_T00008981001.
25) Butanoyl-CoA <=> Crotonoyl-CoA. Butanoyl-CoA + FAD <=> FADH2 + Crotonoyl-CoA (R01175, EC 1.3.3.6, 1.3.8.7). Catalysed by acyl-CoA oxidase: CHC_T00007910001, CHC_T00008400001, CHC_T00008478001, CHC_T00008935001, CHC_T00009142001, CHC_T00009531001; acyl-CoA dehydrogenase: CHC_T00009166001.
26) Crotonoyl-CoA <=> (S)-3-Hydroxybutanoyl-CoA. (S)-3-Hydroxybutanoyl-CoA <=> Crotonoyl-CoA + H2O (R03026, EC 4.2.1.17). Catalysed by enoyl-CoA hydratase/3-hydroxyacyl-CoA dehydrogenase: CHC_T00009349001.
27) (S)-3-Hydroxybutanoyl-CoA <=> Acetoacetyl-CoA. (S)-3-Hydroxybutanoyl-CoA + NAD+ <=> Acetoacetyl-CoA + NADH + H+ (R01975, EC 1.1.1.35). Catalysed by enoyl-CoA hydratase/3-hydroxyacyl-CoA dehydrogenase: CHC_T00009349001.
28) Acetoacetyl-CoA <=> Acetyl-CoA. 2 Acetyl-CoA <=> CoA + Acetoacetyl-CoA (R00238, EC 2.3.1.9). Catalysed by acetyl-CoA C-acetyltransferase: CHC_T00008981001.

Citrate cycle (TCA cycle, Krebs cycle) (module M00009, partly present)
1) Acetyl-CoA + Oxaloacetate <=> Citrate. Reaction R00351 (CHC_T00007817001), as in step 1 of module M00010.
2) Citrate <=> Isocitrate. Reaction R01325 (CHC_T00008781001), as in step 2 of module M00010. Then: Reaction R01900 (CHC_T00008781001), as in step 2 of module M00010. Alternatively: Reaction R01324 (CHC_T00008781001), as in step 2 of module M00010.
3) Isocitrate <=> 2-Oxoglutarate. Reaction R01899 (CHC_T00009580001), as in step 3 of module M00010. Then: Reaction R00268 (CHC_T00009580001), as in step 3 of module M00010. Alternatively: Reaction R00267 (CHC_T00009580001), as in step 3 of module M00010. Alternatively: Reaction R00709 (CHC_T00008852001, CHC_T00009162001, CHC_T00009293001), as in step 3 of module M00010.
4) 2-Oxoglutarate + Enzyme N6-(lipoyl)lysine => [Dihydrolipoyllysine-residue succinyltransferase] S-succinyldihydrolipoyllysine. 2-Oxoglutarate + Thiamin diphosphate <=> 3-Carboxy-1-hydroxypropyl-ThPP + CO2 (R00621, EC 1.2.4.2). Catalysed by 2-oxoglutarate dehydrogenase E1 component: CHC_T00008312001. Then: 3-Carboxy-1-hydroxypropyl-ThPP + Enzyme N6-(lipoyl)lysine <=> [Dihydrolipoyllysine-residue succinyltransferase] S-succinyldihydrolipoyllysine + Thiamin diphosphate (R03316, EC 1.2.4.2). Catalysed by 2-oxoglutarate dehydrogenase E1 component: CHC_T00008312001. Alternatively: 2-Oxoglutarate + Enzyme N6-(lipoyl)lysine <=> [Dihydrolipoyllysine-residue succinyltransferase] S-succinyldihydrolipoyllysine + CO2 (R01700, EC 1.2.4.2). Catalysed by 2-oxoglutarate dehydrogenase E1 component: CHC_T00008312001.
5) [Dihydrolipoyllysine-residue succinyltransferase] S-succinyldihydrolipoyllysine => Succinyl-CoA + Enzyme N6-(dihydrolipoyl)lysine. Succinyl-CoA + Enzyme N6-(dihydrolipoyl)lysine <=> CoA + [Dihydrolipoyllysine-residue succinyltransferase] S-succinyldihydrolipoyllysine (R02570, EC 2.3.1.61). Catalysed by 2-oxoglutarate dehydrogenase E2 component (dihydrolipoamide succinyltransferase): CHC_T00010023001.
6) Enzyme N6-(dihydrolipoyl)lysine <=> Enzyme N6-(lipoyl)lysine. Enzyme N6-(dihydrolipoyl)lysine + NAD+ <=> Enzyme N6-(lipoyl)lysine + NADH + H+ (R07618, EC 1.8.1.4). Catalysed by dihydrolipoyl dehydrogenase: CHC_T00008441001, CHC_T00010287001.
7) Succinyl-CoA <=> Succinate. GTP + Succinate + CoA <=> GDP + Orthophosphate + Succinyl-CoA (R00432, EC 6.2.1.4). Catalysed by succinyl-CoA synthetase alpha subunit: CHC_T00009212001; succinyl-CoA synthetase beta subunit: CHC_T00008602001. Alternatively: ITP + Succinate + CoA <=> IDP + Orthophosphate + Succinyl-CoA (R00727, EC 6.2.1.4). Catalysed by succinyl-CoA synthetase alpha subunit: CHC_T00009212001; succinyl-CoA synthetase beta subunit: CHC_T00008602001.
8) Succinate <=> Fumarate. Quinone + Succinate <=> Hydroquinone + Fumarate (R02164, EC 1.3.5.1). Catalysed by succinate dehydrogenase (ubiquinone) flavoprotein subunit: CHC_T00008943001; succinate dehydrogenase (ubiquinone) iron-sulfur subunit: CHC_T00007584001, sdh2 (ChcroMp09); succinate dehydrogenase (ubiquinone) cytochrome b560 subunit: sdh3 (ChcroMp10).
9) Fumarate <=> (S)-Malate. (S)-Malate <=> Fumarate + H2O (R01082, EC 4.2.1.2). Catalysed by fumarate hydratase, class II: CHC_T00008951001.
10) (S)-Malate <=> Oxaloacetate. Reaction R00342 (CHC_T00008733001, CHC_T00009350001, CHC_T00008600001), as in step 2 of module M00168.

N-glycan precursor biosynthesis (module M00055, partly present)
1) Dolichyl phosphate <=> N-Acetyl-D-glucosaminyldiphosphodolichol. UDP-N-acetyl-alpha-D-glucosamine + Dolichyl phosphate <=> UMP + N-Acetyl-D-glucosaminyldiphosphodolichol (R05969, EC 2.7.8.15). Catalysed by UDP-N-acetylglucosamine--dolichyl-phosphate N-acetylglucosaminephosphotransferase: CHC_T00006227001, CHC_T00007237001.
2) N-Acetyl-D-glucosaminyldiphosphodolichol <=> N,N'-Chitobiosyldiphosphodolichol. UDP-N-acetyl-D-glucosamine + N-Acetyl-D-glucosaminyldiphosphodolichol <=> UDP + N,N'-Chitobiosyldiphosphodolichol (R05970, EC 2.4.1.141). Catalysed by beta-1,4-N-acetylglucosaminyltransferase: CHC_T00004836001.
3) N,N'-Chitobiosyldiphosphodolichol <=> (GlcNAc)2 (Man)1 (PP-Dol)1. Reaction R05972.
4) (GlcNAc)2 (Man)1 (PP-Dol)1 <=> (GlcNAc)2 (Man)2 (PP-Dol)1. GDP-D-mannose + G00003 <=> GDP + G00004 (R05973, EC 2.4.1.132). Catalysed by alpha-1,3/alpha-1,6-mannosyltransferase: CHC_T00007099001.
5) (GlcNAc)2 (Man)2 (PP-Dol)1 <=> (GlcNAc)2 (Man)3 (PP-Dol)1. GDP-D-mannose + G00004 <=> GDP + G00005 (R06238, EC 2.4.1.257). Catalysed by alpha-1,3/alpha-1,6-mannosyltransferase: CHC_T00007099001.
6) (GlcNAc)2 (Man)3 (PP-Dol)1 <=> (GlcNAc)2 (Man)4 (PP-Dol)1. G00005 + GDP-D-mannose <=> G10526 + GDP (R06127, EC 2.4.1.131). Catalysed by alpha-1,2-mannosyltransferase: CHC_T00000791001.
7) (GlcNAc)2 (Man)4 (PP-Dol)1 <=> (GlcNAc)2 (Man)5 (PP-Dol)1. G10526 + GDP-D-mannose <=> G00006 + GDP (R06128, EC 2.4.1.131). Catalysed by alpha-1,2-mannosyltransferase: CHC_T00000791001.
8) (GlcNAc)2 (Man)5 (PP-Dol)1 <=> (GlcNAc)2 (Man)6 (PP-Dol)1. Dolichyl phosphate D-mannose + G00006 <=> Dolichyl phosphate + G10595 (R06258, EC 2.4.1.258). Catalysed by alpha-1,3-mannosyltransferase: CHC_T00009519001.
9) (GlcNAc)2 (Man)6 (PP-Dol)1 <=> (GlcNAc)2 (Man)7 (PP-Dol)1. Reaction R06259.
10) (GlcNAc)2 (Man)7 (PP-Dol)1 <=> (GlcNAc)2 (Man)8 (PP-Dol)1. Dolichyl phosphate D-mannose + G10596 <=> Dolichyl phosphate + G10597 (R06260, EC 2.4.1.260). Catalysed by alpha-1,6-mannosyltransferase: CHC_T00009193001.
11) (GlcNAc)2 (Man)8 (PP-Dol)1 <=> (GlcNAc)2 (Man)9 (PP-Dol)1. Reaction R06261.
12) From the substrate of step 1: Dolichyl phosphate <=> Dolichyl beta-D-glucosyl phosphate. Reaction R01005.
13) Dolichyl beta-D-glucosyl phosphate + (GlcNAc)2 (Man)9 (PP-Dol)1 <=> (Glc)1 (GlcNAc)2 (Man)9 (PP-Dol)1. Dolichyl D-glucosyl phosphate + G00007 <=> Dolichyl phosphate + G10598 (R06262, EC 2.4.1.267). Catalysed by alpha-1,3-glucosyltransferase: CHC_T00010015001.
14) (Glc)1 (GlcNAc)2 (Man)9 (PP-Dol)1 <=> (Glc)2 (GlcNAc)2 (Man)9 (PP-Dol)1. Dolichyl D-glucosyl phosphate + G10598 <=> Dolichyl phosphate + G10599 (R06263, EC 2.4.1.265). Catalysed by alpha-1,3-glucosyltransferase: CHC_T00009383001.
15) (Glc)2 (GlcNAc)2 (Man)9 (PP-Dol)1 <=> (Glc)3 (GlcNAc)2 (Man)9 (PP-Dol)1. Dolichyl D-glucosyl phosphate + G10599 <=> Dolichyl phosphate + G00008 (R06264, EC 2.4.1.256). Catalysed by alpha-1,2-glucosyltransferase: CHC_T00009283001.

Valine/isoleucine biosynthesis, pyruvate => valine / 2-oxobutanoate => isoleucine (module M00019, partly present)
1) Pyruvate <=> (S)-2-Acetolactate. Reaction R00226.
2) (S)-2-Acetolactate <=> 3-Hydroxy-3-methyl-2-oxobutanoic acid (R05071, EC 1.1.1.86). Catalysed by ketol-acid reductoisomerase: CHC_T00008929001.
3) 3-Hydroxy-3-methyl-2-oxobutanoic acid => (R)-2,3-Dihydroxy-3-methylbutanoate. (R)-2,3-Dihydroxy-3-methylbutanoate + NADP+ <=> 3-Hydroxy-3-methyl-2-oxobutanoic acid + NADPH + H+ (R04440, EC 1.1.1.86). Catalysed by ketol-acid reductoisomerase: CHC_T00008929001.
- Alternative to steps 2-3: (S)-2-Acetolactate => (R)-2,3-Dihydroxy-3-methylbutanoate. (R)-2,3-Dihydroxy-3-methylbutanoate + NADP+ <=> (S)-2-Acetolactate + NADPH + H+ (R04439, EC 1.1.1.86). Catalysed by ketol-acid reductoisomerase: CHC_T00008929001.
4) (R)-2,3-Dihydroxy-3-methylbutanoate <=> 3-Methyl-2-oxobutanoic acid. (R)-2,3-Dihydroxy-3-methylbutanoate <=> 3-Methyl-2-oxobutanoic acid + H2O (R04441, EC 4.2.1.9). Catalysed by dihydroxy-acid dehydratase: CHC_T00009385001.
5) 3-Methyl-2-oxobutanoic acid <=> L-Valine. L-Valine + 2-Oxoglutarate <=> 3-Methyl-2-oxobutanoic acid + L-Glutamate (R01214, EC 2.6.1.42). Catalysed by branched-chain amino acid aminotransferase: CHC_T00003864001.
6) New starting compound: 2-Oxobutanoate <=> (S)-2-Aceto-2-hydroxybutanoate. Reaction R08648.
7) (S)-2-Aceto-2-hydroxybutanoate <=> (R)-3-Hydroxy-3-methyl-2-oxopentanoate (R05069, EC 1.1.1.86). Catalysed by ketol-acid reductoisomerase: CHC_T00008929001.
8) (R)-3-Hydroxy-3-methyl-2-oxopentanoate => (R)-2,3-Dihydroxy-3-methylpentanoate. (R)-2,3-Dihydroxy-3-methylpentanoate + NADP+ <=> (R)-3-Hydroxy-3-methyl-2-oxopentanoate + NADPH + H+ (R05068, EC 1.1.1.86). Catalysed by ketol-acid reductoisomerase: CHC_T00008929001.
9) (R)-2,3-Dihydroxy-3-methylpentanoate <=> (S)-3-Methyl-2-oxopentanoic acid. (R)-2,3-Dihydroxy-3-methylpentanoate <=> (S)-3-Methyl-2-oxopentanoic acid + H2O (R05070, EC 4.2.1.9). Catalysed by dihydroxy-acid dehydratase: CHC_T00009385001.
10) (S)-3-Methyl-2-oxopentanoic acid <=> L-Isoleucine. L-Isoleucine + 2-Oxoglutarate <=> (S)-3-Methyl-2-oxopentanoic acid + L-Glutamate (R02199, EC 2.6.1.42). Catalysed by branched-chain amino acid aminotransferase: CHC_T00003864001.

Heme biosynthesis, plants and bacteria, glutamate => heme (module M00121, partly present)
1) L-Glutamate <=> L-Glutamyl-tRNA(Glu). tRNA(Glu) + L-Glutamate + ATP <=> L-Glutamyl-tRNA(Glu) + Diphosphate + AMP (R05578, EC 6.1.1.17). Catalysed by glutamyl-tRNA synthetase: CHC_T00002361001, CHC_T00008453001.
2) L-Glutamyl-tRNA(Glu) <=> (S)-4-Amino-5-oxopentanoate. L-Glutamyl-tRNA(Glu) + NADPH + H+ <=> (S)-4-Amino-5-oxopentanoate + tRNA(Glu) + NADP+ (R04109, EC 1.2.1.70). Catalysed by glutamyl-tRNA reductase: CHC_T00009215001.
3) (S)-4-Amino-5-oxopentanoate <=> 5-Aminolevulinate. 5-Aminolevulinate <=> (S)-4-Amino-5-oxopentanoate (R02272, EC 5.4.3.8). Catalysed by glutamate-1-semialdehyde 2,1-aminomutase: CHC_T00008868001.
4) 5-Aminolevulinate <=> Porphobilinogen. 2 5-Aminolevulinate <=> Porphobilinogen + 2 H2O (R00036, EC 4.2.1.24). Catalysed by porphobilinogen synthase: CHC_T00008491001.
5) Porphobilinogen <=> Hydroxymethylbilane. Reaction R00084.
6) Hydroxymethylbilane <=> Uroporphyrinogen III. Hydroxymethylbilane <=> Uroporphyrinogen III + H2O (R03165, EC 4.2.1.75). Catalysed by uroporphyrinogen-III synthase: CHC_T00007253001.
7) Uroporphyrinogen III <=> Coproporphyrinogen III. Uroporphyrinogen III <=> Coproporphyrinogen III + 4 CO2 (R03197, EC 4.1.1.37). Catalysed by uroporphyrinogen decarboxylase: CHC_T00008531001.
8) Coproporphyrinogen III <=> Protoporphyrinogen IX. Coproporphyrinogen III + Oxygen <=> Protoporphyrinogen IX + 2 CO2 + 2 H2O (R03220, EC 1.3.3.3). Catalysed by coproporphyrinogen III oxidase: CHC_T00002160001, CHC_T00003096001, CHC_T00008857001.
9) Protoporphyrinogen IX <=> Protoporphyrin. Protoporphyrinogen IX + 3 Oxygen <=> Protoporphyrin + 3 Hydrogen peroxide (R03222, EC 1.3.3.4). Catalysed by protoporphyrinogen/coproporphyrinogen III oxidase: CHC_T00000813001, CHC_T00004880001.
10) Protoporphyrin <=> Heme. Protoporphyrin + Fe2+ <=> Heme + 2 H+ (R00310, EC 4.98.1.1). Catalysed by protoporphyrin/coproporphyrin ferrochelatase: CHC_T00008918001.

Tetrahydrofolate biosynthesis, mediated by PTPS, GTP => THF (module M00841, partly present)
1) GTP <=> Formamidopyrimidine nucleoside triphosphate. GTP + H2O <=> Formamidopyrimidine nucleoside triphosphate (R00428, EC 3.5.4.16). Catalysed by GTP cyclohydrolase IA: CHC_T00001932001.
2) Formamidopyrimidine nucleoside triphosphate <=> 2,5-Diaminopyrimidine nucleoside triphosphate. Formamidopyrimidine nucleoside triphosphate + H2O <=> 2,5-Diaminopyrimidine nucleoside triphosphate + Formate (R05046, EC 3.5.4.16). Catalysed by GTP cyclohydrolase IA: CHC_T00001932001.
3) 2,5-Diaminopyrimidine nucleoside triphosphate <=> 2,5-Diamino-6-(5'-triphosphoryl-3',4'-trihydroxy-2'-oxopentyl)-amino-4-oxopyrimidine (R05048, EC 3.5.4.16). Catalysed by GTP cyclohydrolase IA: CHC_T00001932001.
4) 2,5-Diamino-6-(5'-triphosphoryl-3',4'-trihydroxy-2'-oxopentyl)-amino-4-oxopyrimidine <=> 7,8-Dihydroneopterin 3'-triphosphate. 7,8-Dihydroneopterin 3'-triphosphate + H2O <=> 2,5-Diamino-6-(5'-triphosphoryl-3',4'-trihydroxy-2'-oxopentyl)-amino-4-oxopyrimidine (R04639, EC 3.5.4.16). Catalysed by GTP cyclohydrolase IA: CHC_T00001932001.
5) 7,8-Dihydroneopterin 3'-triphosphate <=> 6-(Hydroxymethyl)-7,8-dihydropterin. Reaction R11719.
6) 6-(Hydroxymethyl)-7,8-dihydropterin <=> 6-Hydroxymethyl-7,8-dihydropterin diphosphate. ATP + 6-(Hydroxymethyl)-7,8-dihydropterin <=> AMP + 6-Hydroxymethyl-7,8-dihydropterin diphosphate (R03503, EC 2.7.6.3). Catalysed by 2-amino-4-hydroxy-6-hydroxymethyldihydropteridine diphosphokinase / dihydropteroate synthase: CHC_T00007059001.
7) 6-Hydroxymethyl-7,8-dihydropterin diphosphate <=> Dihydropteroate. 6-Hydroxymethyl-7,8-dihydropterin diphosphate + 4-Aminobenzoate <=> Diphosphate + Dihydropteroate (R03067, EC 2.5.1.15). Catalysed by 2-amino-4-hydroxy-6-hydroxymethyldihydropteridine diphosphokinase / dihydropteroate synthase: CHC_T00007059001.
- Alternative to steps 6-7: 6-(Hydroxymethyl)-7,8-dihydropterin <=> Dihydropteroate. 6-(Hydroxymethyl)-7,8-dihydropterin + 4-Aminobenzoate <=> Dihydropteroate + H2O (R03066, EC 2.5.1.15). Catalysed by 2-amino-4-hydroxy-6-hydroxymethyldihydropteridine diphosphokinase / dihydropteroate synthase: CHC_T00007059001.
8) Dihydropteroate <=> Dihydrofolate. Reaction R02237.
